446.995 (emmamglass/PATHGENN): Caprolactam degradation
Organism: Legionella pneumophila
3 reactions and 6 genes.
The model file names no subsystems; reactions are grouped by the subsystem or pathway that their identifiers have in BiGG, VMH, KEGG or MetaCyc, so a group may be only a fragment of its pathway.
The model names genes by KEGG entries, such as mrm:A7982_12321. These are probably homologs, not this organism's own genes.

- 2-Oxepanone + H2O -> 6-Hydroxyhexanoate + H+ in the cytosol. epsilon-Caprolactone lactonohydrolase (EC 3.1.1.-, 3.1.1.17), encoded by mrm:A7982_12321 or lmoi:VV02_08280 or lmoi:VV02_16325.
- N-Cyclohexylformamide + H+ <-> Cyclohexyl isocyanide + H2O in the cytosol. N-cyclohexylformamide hydro-lyase (EC 4.2.1.103), encoded by pla:Plav_0469 or lpf:lpl1200.
- Cyclohexane + NADH + O2 + H+ -> Hexalin + H2O + NAD in the cytosol. rxn04754 (EC 1.14.15.-), encoded by lpf:lpl2925.